One subsystem of AGORA2 Escherichia coli P0305260 12, a genome-scale metabolic model of Escherichia coli P0305260 12, version 2.01: 1144 reactions (part 2 of 5).

214. AM1c-glucuronide (cyclosporine) diffusion extracellular to periplasm
   AM1c-glucuronide (cyclosporine) [extracellular space] ⇌ AM1c-glucuronide (cyclosporine) [periplasm]

215. Glucuronate transport in via proton symport AM1c-glucuronide (cyclosporine), periplasmatic
   AM1c-glucuronide (cyclosporine) [periplasm] + H+ [periplasm] → AM1c-glucuronide (cyclosporine) [cytosol] + H+ [cytosol]

216. N-(4-Hydroxyphenyl)Propanamide Glucuronide (AM5 Glucuronide) diffusion extracellular to periplasm
   N-(4-Hydroxyphenyl)Propanamide Glucuronide (AM5 Glucuronide) [extracellular space] ⇌ N-(4-Hydroxyphenyl)Propanamide Glucuronide (AM5 Glucuronide) [periplasm]

217. Glucuronate transport in via proton symport N-(4-Hydroxyphenyl)Propanamide Glucuronide (AM5 Glucuronide), periplasmatic
   N-(4-Hydroxyphenyl)Propanamide Glucuronide (AM5 Glucuronide) [periplasm] + H+ [periplasm] → N-(4-Hydroxyphenyl)Propanamide Glucuronide (AM5 Glucuronide) [cytosol] + H+ [cytosol]

218. beta-glucuronidase reaction product export N-(4-Hydroxyphenyl)Propanamide (AM5), periplasmatic
   N-(4-Hydroxyphenyl)Propanamide (AM5) [cytosol] → N-(4-Hydroxyphenyl)Propanamide (AM5) [periplasm]

219. N-(4-Hydroxyphenyl)Propanamide (AM5) diffusion extracellular to periplasm
   N-(4-Hydroxyphenyl)Propanamide (AM5) [extracellular space] ⇌ N-(4-Hydroxyphenyl)Propanamide (AM5) [periplasm]

220. Desmethylnoralfentanil Glucuronide (AM6 Glucuronide) diffusion extracellular to periplasm
   Desmethylnoralfentanil Glucuronide (AM6 Glucuronide) [extracellular space] ⇌ Desmethylnoralfentanil Glucuronide (AM6 Glucuronide) [periplasm]

221. Glucuronate transport in via proton symport Desmethylnoralfentanil Glucuronide (AM6 Glucuronide), periplasmatic
   Desmethylnoralfentanil Glucuronide (AM6 Glucuronide) [periplasm] + H+ [periplasm] → Desmethylnoralfentanil Glucuronide (AM6 Glucuronide) [cytosol] + H+ [cytosol]

222. beta-glucuronidase reaction product export Desmethylnoralfentanil (AM6), periplasmatic
   Desmethylnoralfentanil (AM6) [cytosol] → Desmethylnoralfentanil (AM6) [periplasm]

223. Desmethylnoralfentanil (AM6) diffusion extracellular to periplasm
   Desmethylnoralfentanil (AM6) [extracellular space] ⇌ Desmethylnoralfentanil (AM6) [periplasm]

224. Carboxylamiodarone Glucuronide (M19) diffusion extracellular to periplasm
   Carboxylamiodarone Glucuronide (M19) [extracellular space] ⇌ Carboxylamiodarone Glucuronide (M19) [periplasm]

225. Glucuronate transport in via proton symport Carboxylamiodarone Glucuronide (M19), periplasmatic
   Carboxylamiodarone Glucuronide (M19) [periplasm] + H+ [periplasm] → Carboxylamiodarone Glucuronide (M19) [cytosol] + H+ [cytosol]

226. beta-glucuronidase reaction product export Carboxylamiodarone (M12), periplasmatic
   Carboxylamiodarone (M12) [cytosol] → Carboxylamiodarone (M12) [periplasm]

227. Carboxylamiodarone (M12) diffusion extracellular to periplasm
   Carboxylamiodarone (M12) [extracellular space] ⇌ Carboxylamiodarone (M12) [periplasm]

228. Amiodarone Glucuronide (M16) diffusion extracellular to periplasm
   Amiodarone Glucuronide (M16) [extracellular space] ⇌ Amiodarone Glucuronide (M16) [periplasm]

229. Glucuronate transport in via proton symport Amiodarone Glucuronide (M16), periplasmatic
   Amiodarone Glucuronide (M16) [periplasm] + H+ [periplasm] → Amiodarone Glucuronide (M16) [cytosol] + H+ [cytosol]

230. beta-glucuronidase reaction product export Amiodarone, periplasmatic
   Amiodarone [cytosol] → Amiodarone [periplasm]

231. Amiodarone diffusion extracellular to periplasm
   Amiodarone [extracellular space] ⇌ Amiodarone [periplasm]

232. Amantadine M6 Glucuronide diffusion extracellular to periplasm
   Amantadine M6 Glucuronide [extracellular space] ⇌ Amantadine M6 Glucuronide [periplasm]

233. Glucuronate transport in via proton symport Amantadine M6 Glucuronide, periplasmatic
   Amantadine M6 Glucuronide [periplasm] + H+ [periplasm] → Amantadine M6 Glucuronide [cytosol] + H+ [cytosol]

234. beta-glucuronidase reaction product export Oxidation Product Of M3 M6, periplasmatic
   Oxidation Product Of M3 M6 [cytosol] → Oxidation Product Of M3 M6 [periplasm]

235. Oxidation Product Of M3 M6 diffusion extracellular to periplasm
   Oxidation Product Of M3 M6 [extracellular space] ⇌ Oxidation Product Of M3 M6 [periplasm]

236. 4-Aminobenzoylglycine Glucuronide diffusion extracellular to periplasm
   4-Aminobenzoylglycine Glucuronide [extracellular space] ⇌ 4-Aminobenzoylglycine Glucuronide [periplasm]

237. Glucuronate transport in via proton symport 4-Aminobenzoylglycine Glucuronide, periplasmatic
   4-Aminobenzoylglycine Glucuronide [periplasm] + H+ [periplasm] → 4-Aminobenzoylglycine Glucuronide [cytosol] + H+ [cytosol]

238. beta-glucuronidase reaction product export 4-Aminobenzoylglycine, periplasmatic
   4-Aminobenzoylglycine [cytosol] → 4-Aminobenzoylglycine [periplasm]

239. 4-Aminobenzoylglycine diffusion extracellular to periplasm
   4-Aminobenzoylglycine [extracellular space] ⇌ 4-Aminobenzoylglycine [periplasm]

240. 7-Amino Nitrozepam diffusion extracellular to periplasm
   7-Amino Nitrozepam [extracellular space] ⇌ 7-Amino Nitrozepam [periplasm]

241. L-arabinose diffusion extracellular to periplasm
   L-arabinose [extracellular space] ⇌ L-arabinose [periplasm]

242. L-arabinose transport via ABC system, periplasmatic, EC 3.6.3.17
   L-arabinose [periplasm] + ATP [cytosol] + H2O [cytosol] → ADP [cytosol] + L-arabinose [cytosol] + H+ [cytosol] + phosphate [cytosol]

243. Arbutin diffusion extracellular to periplasm
   Arbutin [extracellular space] ⇌ Arbutin [periplasm]

244. arbutin transport via PEP:Pyr PTS, periplasmatic
   Arbutin [periplasm] + Phosphoenolpyruvate [cytosol] → Arbutin 6-phosphate [cytosol] + Pyruvate [cytosol]

245. L-arginine diffusion extracellular to periplasm
   L-arginine [extracellular space] ⇌ L-arginine [periplasm]

246. Y+Lat2 Utilized Transport, periplasmatic
   L-arginine [periplasm] + Ornithine [cytosol] ⇌ L-arginine [cytosol] + Ornithine [periplasm]

247. ornithine transport via ABC system, periplasmatic, EC 3.6.3.21
   ATP [cytosol] + H2O [cytosol] + Ornithine [periplasm] → ADP [cytosol] + H+ [cytosol] + Ornithine [cytosol] + phosphate [cytosol]

248. putrescine/ornithine antiporter, periplasmatic
   Ornithine [cytosol] + Putrescine [periplasm] ⇌ Ornithine [periplasm] + Putrescine [cytosol]

249. Ornithine diffusion extracellular to periplasm
   Ornithine [extracellular space] ⇌ Ornithine [periplasm]

250. putrescine excretion (cytosol to extracellular), periplasmatic
   Putrescine [cytosol] → Putrescine [periplasm]

251. Putrescine-ABC transport, periplasmatic, EC 3.6.3.31
   ATP [cytosol] + H2O [cytosol] + Putrescine [periplasm] → ADP [cytosol] + H+ [cytosol] + phosphate [cytosol] + Putrescine [cytosol]

252. putrescine transport in via proton symport, periplasmatic
   H+ [periplasm] + Putrescine [periplasm] → H+ [cytosol] + Putrescine [cytosol]

253. Putrescine diffusion extracellular to periplasm
   Putrescine [extracellular space] ⇌ Putrescine [periplasm]

254. L-asparagine diffusion extracellular to periplasm
   L-asparagine [extracellular space] ⇌ L-asparagine [periplasm]

255. L-asparagine reversible transport via proton symport, periplasmatic
   L-asparagine [periplasm] + H+ [periplasm] ⇌ L-asparagine [cytosol] + H+ [cytosol]

256. arsenite diffusion extracellular to periplasm
   arsenite [extracellular space] ⇌ arsenite [periplasm]

257. arsenite transport via diffusion, periplasmatic
   arsenite [periplasm] ⇌ arsenite [cytosol]

258. arsenate diffusion extracellular to periplasm
   arsenate [extracellular space] ⇌ arsenate [periplasm]

259. Arsenate transport via permease, periplasmatic
   arsenate [periplasm] ⇌ arsenate [cytosol]

260. L-aspartate diffusion extracellular to periplasm
   L-aspartate [extracellular space] ⇌ L-aspartate [periplasm]

261. L-aspartate transport via ABC system, periplasmatic, EC 3.6.3.21
   L-aspartate [periplasm] + ATP [cytosol] + H2O [cytosol] → ADP [cytosol] + L-aspartate [cytosol] + H+ [cytosol] + phosphate [cytosol]

262. Aspartate transport via proton symport (2 H) irreversible, periplasmatic
   L-aspartate [periplasm] + 2 H+ [periplasm] → L-aspartate [cytosol] + 2 H+ [cytosol]

263. L-asparate transport via proton symport (3 H), periplasmatic
   L-aspartate [periplasm] + 3 H+ [periplasm] → L-aspartate [cytosol] + 3 H+ [cytosol]

264. beta-glucuronidase reaction product export atorvastatin-acid, periplasmatic
   atorvastatin-acid [cytosol] → atorvastatin-acid [periplasm]

265. atorvastatin-acid diffusion extracellular to periplasm
   atorvastatin-acid [extracellular space] ⇌ atorvastatin-acid [periplasm]

266. atorvastatin-acyl-glucuronide / G2 diffusion extracellular to periplasm
   atorvastatin-acyl-glucuronide / G2 [extracellular space] ⇌ atorvastatin-acyl-glucuronide / G2 [periplasm]

267. Glucuronate transport in via proton symport atorvastatin-acyl-glucuronide / G2, periplasmatic
   atorvastatin-acyl-glucuronide / G2 [periplasm] + H+ [periplasm] → atorvastatin-acyl-glucuronide / G2 [cytosol] + H+ [cytosol]

268. atorvastatin-ether-glucuronide -G1 diffusion extracellular to periplasm
   atorvastatin-ether-glucuronide -G1 [extracellular space] ⇌ atorvastatin-ether-glucuronide -G1 [periplasm]

269. Glucuronate transport in via proton symport atorvastatin-ether-glucuronide -G1, periplasmatic
   atorvastatin-ether-glucuronide -G1 [periplasm] + H+ [periplasm] → atorvastatin-ether-glucuronide -G1 [cytosol] + H+ [cytosol]

270. atorvastatin-lactone-ether-glucuronide / G3 diffusion extracellular to periplasm
   atorvastatin-lactone-ether-glucuronide / G3 [extracellular space] ⇌ atorvastatin-lactone-ether-glucuronide / G3 [periplasm]

271. Glucuronate transport in via proton symport atorvastatin-lactone-ether-glucuronide / G3, periplasmatic
   atorvastatin-lactone-ether-glucuronide / G3 [periplasm] + H+ [periplasm] → atorvastatin-lactone-ether-glucuronide / G3 [cytosol] + H+ [cytosol]

272. beta-glucuronidase reaction product export atorvastatin-lactone, periplasmatic
   atorvastatin-lactone [cytosol] → atorvastatin-lactone [periplasm]

273. atorvastatin-lactone diffusion extracellular to periplasm
   atorvastatin-lactone [extracellular space] ⇌ atorvastatin-lactone [periplasm]

274. Bis-(P-Hydroxy-Phenyl)-Pyridyl-2-Methane Glucuronide diffusion extracellular to periplasm
   Bis-(P-Hydroxy-Phenyl)-Pyridyl-2-Methane Glucuronide [extracellular space] ⇌ Bis-(P-Hydroxy-Phenyl)-Pyridyl-2-Methane Glucuronide [periplasm]

275. Glucuronate transport in via proton symport Bis-(P-Hydroxy-Phenyl)-Pyridyl-2-Methane Glucuronide, periplasmatic
   Bis-(P-Hydroxy-Phenyl)-Pyridyl-2-Methane Glucuronide [periplasm] + H+ [periplasm] → Bis-(P-Hydroxy-Phenyl)-Pyridyl-2-Methane Glucuronide [cytosol] + H+ [cytosol]

276. beta-glucuronidase reaction product export (Bis-(P-Hydroxyphenyl)-Pyridyl-2-Methane, periplasmatic
   (Bis-(P-Hydroxyphenyl)-Pyridyl-2-Methane [cytosol] → (Bis-(P-Hydroxyphenyl)-Pyridyl-2-Methane [periplasm]

277. (Bis-(P-Hydroxyphenyl)-Pyridyl-2-Methane diffusion extracellular to periplasm
   (Bis-(P-Hydroxyphenyl)-Pyridyl-2-Methane [extracellular space] ⇌ (Bis-(P-Hydroxyphenyl)-Pyridyl-2-Methane [periplasm]

278. beta-glucuronidase reaction product export BILR 355, periplasmatic
   BILR 355 [cytosol] → BILR 355 [periplasm]

279. BILR 355 diffusion extracellular to periplasm
   BILR 355 [extracellular space] ⇌ BILR 355 [periplasm]

280. BILR M10 diffusion extracellular to periplasm
   BILR M10 [extracellular space] ⇌ BILR M10 [periplasm]

281. Glucuronate transport in via proton symport BILR M10, periplasmatic
   BILR M10 [periplasm] + H+ [periplasm] → BILR M10 [cytosol] + H+ [cytosol]

282. BILR M12 diffusion extracellular to periplasm
   BILR M12 [extracellular space] ⇌ BILR M12 [periplasm]

283. Glucuronate transport in via proton symport BILR M12, periplasmatic
   BILR M12 [periplasm] + H+ [periplasm] → BILR M12 [cytosol] + H+ [cytosol]

284. beta-glucuronidase reaction product export BILR M14, periplasmatic
   BILR M14 [cytosol] → BILR M14 [periplasm]

285. BILR M14 diffusion extracellular to periplasm
   BILR M14 [extracellular space] ⇌ BILR M14 [periplasm]

286. BILR M15 diffusion extracellular to periplasm
   BILR M15 [extracellular space] ⇌ BILR M15 [periplasm]

287. Glucuronate transport in via proton symport BILR M15, periplasmatic
   BILR M15 [periplasm] + H+ [periplasm] → BILR M15 [cytosol] + H+ [cytosol]

288. BILR M16 diffusion extracellular to periplasm
   BILR M16 [extracellular space] ⇌ BILR M16 [periplasm]

289. Glucuronate transport in via proton symport BILR M16, periplasmatic
   BILR M16 [periplasm] + H+ [periplasm] → BILR M16 [cytosol] + H+ [cytosol]

290. beta-glucuronidase reaction product export BILR M7, periplasmatic
   BILR M7 [cytosol] → BILR M7 [periplasm]

291. BILR M7 diffusion extracellular to periplasm
   BILR M7 [extracellular space] ⇌ BILR M7 [periplasm]

292. Bosentan Glucuronide diffusion extracellular to periplasm
   Bosentan Glucuronide [extracellular space] ⇌ Bosentan Glucuronide [periplasm]

293. Glucuronate transport in via proton symport Bosentan Glucuronide, periplasmatic
   Bosentan Glucuronide [periplasm] + H+ [periplasm] → Bosentan Glucuronide [cytosol] + H+ [cytosol]

294. beta-glucuronidase reaction product export Bosentan, periplasmatic
   Bosentan [cytosol] → Bosentan [periplasm]

295. Bosentan diffusion extracellular to periplasm
   Bosentan [extracellular space] ⇌ Bosentan [periplasm]

296. Biotin diffusion extracellular to periplasm
   Biotin [extracellular space] ⇌ Biotin [periplasm]

297. Biotin uptake via permease (reversible), periplasmatic
   Biotin [periplasm] ⇌ Biotin [cytosol]

298. butanesulfonate diffusion extracellular to periplasm
   butanesulfonate [extracellular space] ⇌ butanesulfonate [periplasm]

299. butanesulfonate transport via ABC system, periplasmatic
   ATP [cytosol] + butanesulfonate [periplasm] + H2O [cytosol] → ADP [cytosol] + butanesulfonate [cytosol] + H+ [cytosol] + phosphate [cytosol]

300. butyrate diffusion extracellular to periplasm
   Butyrate [extracellular space] ⇌ Butyrate [periplasm]

301. Butyrate Transport via Proton Symport, Reversible, periplasmatic
   Butyrate [periplasm] + H+ [periplasm] ⇌ Butyrate [cytosol] + H+ [cytosol]

302. Benzamide transport via proton symport, periplasm
   Benzamide [periplasm] + H+ [periplasm] ⇌ Benzamide [cytosol] + H+ [cytosol]

303. Benzoic Acid Glucuronide diffusion extracellular to periplasm
   Benzoic Acid Glucuronide [extracellular space] ⇌ Benzoic Acid Glucuronide [periplasm]

304. Glucuronate transport in via proton symport Benzoic Acid Glucuronide, periplasmatic
   Benzoic Acid Glucuronide [periplasm] + H+ [periplasm] → Benzoic Acid Glucuronide [cytosol] + H+ [cytosol]

305. beta-glucuronidase reaction product export Benzoate, periplasmatic
   benzoate [cytosol] → benzoate [periplasm]

306. benzoate diffusion extracellular to periplasm
   benzoate [extracellular space] ⇌ benzoate [periplasm]

307. chenodeoxycholate diffusion extracellular to periplasm
   chenodeoxycholate [extracellular space] ⇌ chenodeoxycholate [periplasm]

308. Bile acid transport, chenodeoxycholate, periplasmatic
   chenodeoxycholate [periplasm] + H+ [periplasm] ⇌ chenodeoxycholate [cytosol] + H+ [cytosol]

309. calcium(2+) diffusion extracellular to periplasm, EC 3.6.3.8
   calcium(2+) [extracellular space] ⇌ calcium(2+) [periplasm]

310. Calcium transport via proton antiport, irreversible, periplasmatic
   calcium(2+) [periplasm] + H+ [cytosol] → calcium(2+) [cytosol] + H+ [periplasm]

311. S-carboxy ibuprofen glucuronide diffusion extracellular to periplasm
   S-carboxy ibuprofen glucuronide [extracellular space] ⇌ S-carboxy ibuprofen glucuronide [periplasm]

312. Glucuronate transport in via proton symport (in),S-carboxy ibuprofen glucuronide, periplasmatic
   S-carboxy ibuprofen glucuronide [periplasm] + H+ [periplasm] → S-carboxy ibuprofen glucuronide [cytosol] + H+ [cytosol]

313. beta-glucuronidase reaction product export,S-carboxy ibuprofen, periplasmatic
   S-carboxy ibuprofen [cytosol] → S-carboxy ibuprofen [periplasm]

314. S-carboxy ibuprofen diffusion extracellular to periplasm
   S-carboxy ibuprofen [extracellular space] ⇌ S-carboxy ibuprofen [periplasm]

315. Cob(I)alamin diffusion extracellular to periplasm
   Cob(I)alamin [extracellular space] ⇌ Cob(I)alamin [periplasm]

316. Cob(1)alamin transport via ABC system, periplasmatic, EC 3.6.3.33
   ATP [cytosol] + Cob(I)alamin [periplasm] + H2O [cytosol] → ADP [cytosol] + Cob(I)alamin [cytosol] + H+ [cytosol] + phosphate [cytosol]

317. Cobalamin secretion, periplasmatic
   Cob(I)alamin [cytosol] → Cob(I)alamin [periplasm]

318. Cob(II)alamin diffusion extracellular to periplasm
   Cob(II)alamin [extracellular space] ⇌ Cob(II)alamin [periplasm]

319. Cob(II)alamin transport via ABC system, periplasmatic
   ATP [cytosol] + Cob(II)alamin [periplasm] + H2O [cytosol] → ADP [cytosol] + Cob(II)alamin [cytosol] + H+ [cytosol] + phosphate [cytosol]

320. Carbamazepine Glucuronide diffusion extracellular to periplasm
   Carbamazepine Glucuronide [extracellular space] ⇌ Carbamazepine Glucuronide [periplasm]

321. Glucuronate transport in via proton symport Carbamazepine Glucuronide, periplasmatic
   Carbamazepine Glucuronide [periplasm] + H+ [periplasm] → Carbamazepine Glucuronide [cytosol] + H+ [cytosol]

322. beta-glucuronidase reaction product export Carbamazepine, periplasmatic
   Carbamazepine [cytosol] → Carbamazepine [periplasm]

323. Carbamazepine diffusion extracellular to periplasm
   Carbamazepine [extracellular space] ⇌ Carbamazepine [periplasm]

324. cadmium transport out via ABC system, periplasmatic
   ATP [cytosol] + Cadmium [cytosol] + H2O [cytosol] → ADP [cytosol] + Cadmium [periplasm] + H+ [cytosol] + phosphate [cytosol]

325. Cadmium diffusion extracellular to periplasm
   Cadmium [extracellular space] ⇌ Cadmium [periplasm]

326. CD6168 Glucuronide diffusion extracellular to periplasm
   CD6168 Glucuronide [extracellular space] ⇌ CD6168 Glucuronide [periplasm]

327. Glucuronate transport in via proton symport CD6168 Glucuronide, periplasmatic
   CD6168 Glucuronide [periplasm] + H+ [periplasm] → CD6168 Glucuronide [cytosol] + H+ [cytosol]

328. beta-glucuronidase reaction product export CD6168, periplasmatic
   CD6168 [cytosol] → CD6168 [periplasm]

329. CD6168 diffusion extracellular to periplasm
   CD6168 [extracellular space] ⇌ CD6168 [periplasm]

330. L-cysteinylglycine diffusion extracellular to periplasm
   L-cysteinylglycine [extracellular space] ⇌ L-cysteinylglycine [periplasm]

331. L-cysteinylglycine transport via ABC system, periplasmatic
   ATP [cytosol] + L-cysteinylglycine [periplasm] + H2O [cytosol] → ADP [cytosol] + L-cysteinylglycine [cytosol] + H+ [cytosol] + phosphate [cytosol]

332. Chloramphenicol 3-Glucuronide diffusion extracellular to periplasm
   Chloramphenicol 3-Glucuronide [extracellular space] ⇌ Chloramphenicol 3-Glucuronide [periplasm]

333. Glucuronate transport in via proton symport Chloramphenicol 3-Glucuronide, periplasmatic
   Chloramphenicol 3-Glucuronide [periplasm] + H+ [periplasm] → Chloramphenicol 3-Glucuronide [cytosol] + H+ [cytosol]

334. beta-glucuronidase reaction product export Chloramphenicol, periplasmatic
   Chloramphenicol [cytosol] → Chloramphenicol [periplasm]

335. Chloramphenicol diffusion extracellular to periplasm
   Chloramphenicol [extracellular space] ⇌ Chloramphenicol [periplasm]

336. Cholate diffusion extracellular to periplasm
   Cholate [extracellular space] ⇌ Cholate [periplasm]

337. Bile acid transport, cholate, periplasmatic
   Cholate [periplasm] + H+ [periplasm] ⇌ Cholate [cytosol] + H+ [cytosol]

338. Choline diffusion extracellular to periplasm
   Choline [extracellular space] ⇌ Choline [periplasm]

339. choline transport via proton symport, reversible, periplasmatic
   Choline [periplasm] + H+ [periplasm] ⇌ Choline [cytosol] + H+ [cytosol]

340. Citrate diffusion extracellular to periplasm
   Citrate [extracellular space] ⇌ Citrate [periplasm]

341. Citrate transport via succinate antiport, periplasmatic
   Citrate [periplasm] + Succinate [cytosol] ⇌ Citrate [cytosol] + Succinate [periplasm]

342. succinate transport via proton symport (2 H), periplasmatic
   2 H+ [periplasm] + Succinate [periplasm] → 2 H+ [cytosol] + Succinate [cytosol]

343. Succinate transport via diffusion, periplasmatic
   Succinate [cytosol] ⇌ Succinate [periplasm]

344. Succintate transport via proton symport (3 H), periplasmatic
   3 H+ [periplasm] + Succinate [periplasm] → 3 H+ [cytosol] + Succinate [cytosol]

345. Succinate diffusion extracellular to periplasm
   Succinate [extracellular space] ⇌ Succinate [periplasm]

346. Carboxycelecoxib Glucuronide diffusion extracellular to periplasm
   Carboxycelecoxib Glucuronide [extracellular space] ⇌ Carboxycelecoxib Glucuronide [periplasm]

347. Glucuronate transport in via proton symport Carboxycelecoxib Glucuronide, periplasmatic
   Carboxycelecoxib Glucuronide [periplasm] + H+ [periplasm] → Carboxycelecoxib Glucuronide [cytosol] + H+ [cytosol]

348. beta-glucuronidase reaction product export Carboxycelecoxib, periplasmatic
   Carboxycelecoxib [cytosol] → Carboxycelecoxib [periplasm]

349. Carboxycelecoxib diffusion extracellular to periplasm
   Carboxycelecoxib [extracellular space] ⇌ Carboxycelecoxib [periplasm]

350. Celecoxib Glucuronide diffusion extracellular to periplasm
   Celecoxib Glucuronide [extracellular space] ⇌ Celecoxib Glucuronide [periplasm]

351. Glucuronate transport in via proton symport Celecoxib Glucuronide, periplasmatic
   Celecoxib Glucuronide [periplasm] + H+ [periplasm] → Celecoxib Glucuronide [cytosol] + H+ [cytosol]

352. beta-glucuronidase reaction product export Celecoxib, periplasmatic
   Celecoxib [cytosol] → Celecoxib [periplasm]

353. Celecoxib diffusion extracellular to periplasm
   Celecoxib [extracellular space] ⇌ Celecoxib [periplasm]

354. beta-glucuronidase reaction product export Clopidogrel Carboxylic Acid, periplasmatic
   Clopidogrel Carboxylic Acid [cytosol] → Clopidogrel Carboxylic Acid [periplasm]

355. Clopidogrel Carboxylic Acid diffusion extracellular to periplasm
   Clopidogrel Carboxylic Acid [extracellular space] ⇌ Clopidogrel Carboxylic Acid [periplasm]

356. Clopidogrel Acyl-Beta-D-Glucuronide diffusion extracellular to periplasm
   Clopidogrel Acyl-Beta-D-Glucuronide [extracellular space] ⇌ Clopidogrel Acyl-Beta-D-Glucuronide [periplasm]

357. Glucuronate transport in via proton symport Clopidogrel Acyl-Beta-D-Glucuronide, periplasmatic
   Clopidogrel Acyl-Beta-D-Glucuronide [periplasm] + H+ [periplasm] → Clopidogrel Acyl-Beta-D-Glucuronide [cytosol] + H+ [cytosol]

358. Chloride diffusion extracellular to periplasm
   Chloride [extracellular space] ⇌ Chloride [periplasm]

359. Major Facilitator(MFS) TCDB:2.A.1.14.6, periplasmatic
   Chloride [periplasm] ⇌ Chloride [cytosol]

360. carbon dioxide diffusion extracellular to periplasm
   CO2 [extracellular space] ⇌ CO2 [periplasm]

361. CO2 Transporter via Diffusion, periplasmatic
   CO2 [periplasm] ⇌ CO2 [cytosol]

362. Co2+ diffusion extracellular to periplasm
   Co2+ [extracellular space] ⇌ Co2+ [periplasm]

363. cobalt transport in/out via permease (no H+), periplasmatic
   Co2+ [cytosol] ⇌ Co2+ [periplasm]

364. L-Carnitine diffusion extracellular to periplasm
   L-Carnitine [extracellular space] ⇌ L-Carnitine [periplasm]

365. Carnitine/butyrobetaine antiporter, periplasmatic
   L-Carnitine [periplasm] + gamma-butyrobetaine [cytosol] ⇌ L-Carnitine [cytosol] + gamma-butyrobetaine [periplasm]

366. gamma-butyrobetaine diffusion extracellular to periplasm
   gamma-butyrobetaine [extracellular space] ⇌ gamma-butyrobetaine [periplasm]

367. beta-glucuronidase reaction product export cerivastatin-M1, periplasmatic
   cerivastatin-M1 [cytosol] → cerivastatin-M1 [periplasm]

368. cerivastatin-M1 diffusion extracellular to periplasm
   cerivastatin-M1 [extracellular space] ⇌ cerivastatin-M1 [periplasm]

369. beta-glucuronidase reaction product export cerivastatin-M23, periplasmatic
   cerivastatin-M23 [cytosol] → cerivastatin-M23 [periplasm]

370. cerivastatin-M23 diffusion extracellular to periplasm
   cerivastatin-M23 [extracellular space] ⇌ cerivastatin-M23 [periplasm]

371. cytosine diffusion extracellular to periplasm
   cytosine [extracellular space] ⇌ cytosine [periplasm]

372. cytosine transport in via proton symport, periplasmatic
   cytosine [periplasm] + H+ [periplasm] → cytosine [cytosol] + H+ [cytosol]

373. crotonobetaine diffusion extracellular to periplasm
   crotonobetaine [extracellular space] ⇌ crotonobetaine [periplasm]

374. Crotonobetaine transport, periplasmatic
   crotonobetaine [cytosol] → crotonobetaine [periplasm]

375. Cu2+ diffusion extracellular to periplasm
   Cu2+ [extracellular space] ⇌ Cu2+ [periplasm]

376. Copper transport via ABC system, periplasmatic
   ATP [cytosol] + Cu2+ [periplasm] + H2O [cytosol] → ADP [cytosol] + Cu2+ [cytosol] + H+ [cytosol] + phosphate [cytosol]

377. Copper export via ATPase, periplasmatic
   ATP [cytosol] + Cu2+ [cytosol] + H2O [cytosol] → ADP [cytosol] + Cu2+ [periplasm] + H+ [cytosol] + phosphate [cytosol]

378. cerivastatin-M1-glucuronide diffusion extracellular to periplasm
   cerivastatin-M1-glucuronide [extracellular space] ⇌ cerivastatin-M1-glucuronide [periplasm]

379. Glucuronate transport in via proton symport cerivastatin-M1-glucuronide, periplasmatic
   cerivastatin-M1-glucuronide [periplasm] + H+ [periplasm] → cerivastatin-M1-glucuronide [cytosol] + H+ [cytosol]

380. cerivastatin-M23-glucuronide diffusion extracellular to periplasm
   cerivastatin-M23-glucuronide [extracellular space] ⇌ cerivastatin-M23-glucuronide [periplasm]

381. Glucuronate transport in via proton symport cerivastatin-M23-glucuronide, periplasmatic
   cerivastatin-M23-glucuronide [periplasm] + H+ [periplasm] → cerivastatin-M23-glucuronide [cytosol] + H+ [cytosol]

382. Cyanate diffusion extracellular to periplasm
   Cyanate [extracellular space] ⇌ Cyanate [periplasm]

383. Cyanate transport via proton symport, periplasmatic
   Cyanate [periplasm] + H+ [periplasm] → Cyanate [cytosol] + H+ [cytosol]

384. Cytidine diffusion extracellular to periplasm
   Cytidine [extracellular space] ⇌ Cytidine [periplasm]

385. cytidine transport in via proton symport, periplasmatic
   Cytidine [periplasm] + H+ [periplasm] → Cytidine [cytosol] + H+ [cytosol]

386. Cytidine Transport in via Sodium Symport, periplasmatic
   Cytidine [periplasm] + Sodium [periplasm] → Cytidine [cytosol] + Sodium [cytosol]

387. Clonazepam diffusion extracellular to periplasm
   Clonazepam [extracellular space] ⇌ Clonazepam [periplasm]

388. Deaminated Amiodarone Glucuronide (M14) diffusion extracellular to periplasm
   Deaminated Amiodarone Glucuronide (M14) [extracellular space] ⇌ Deaminated Amiodarone Glucuronide (M14) [periplasm]

389. Glucuronate transport in via proton symport Deaminated Amiodarone Glucuronide (M14), periplasmatic
   Deaminated Amiodarone Glucuronide (M14) [periplasm] + H+ [periplasm] → Deaminated Amiodarone Glucuronide (M14) [cytosol] + H+ [cytosol]

390. beta-glucuronidase reaction product export Deaminated Amiodarone (M5), periplasmatic
   Deaminated Amiodarone (M5) [cytosol] → Deaminated Amiodarone (M5) [periplasm]

391. Deaminated Amiodarone (M5) diffusion extracellular to periplasm
   Deaminated Amiodarone (M5) [extracellular space] ⇌ Deaminated Amiodarone (M5) [periplasm]

392. 2-deoxyadenosine diffusion extracellular to periplasm
   2-deoxyadenosine [extracellular space] ⇌ 2-deoxyadenosine [periplasm]

393. deoxyadenosine transport in via proton symport reversible, periplasmatic
   2-deoxyadenosine [periplasm] + H+ [periplasm] ⇌ 2-deoxyadenosine [cytosol] + H+ [cytosol]

394. Diclofenac Acyl Glucuronide diffusion extracellular to periplasm
   Diclofenac Acyl Glucuronide [extracellular space] ⇌ Diclofenac Acyl Glucuronide [periplasm]

395. Glucuronate transport in via proton symport Diclofenac Acyl Glucuronide, periplasmatic
   Diclofenac Acyl Glucuronide [periplasm] + H+ [periplasm] → Diclofenac Acyl Glucuronide [cytosol] + H+ [cytosol]

396. beta-glucuronidase reaction product export Diclofenac, periplasmatic
   Diclofenac [cytosol] → Diclofenac [periplasm]

397. Diclofenac diffusion extracellular to periplasm
   Diclofenac [extracellular space] ⇌ Diclofenac [periplasm]

398. Deoxycytidine diffusion extracellular to periplasm
   Deoxycytidine [extracellular space] ⇌ Deoxycytidine [periplasm]

399. deoxycytidine transport in via proton symport reversible, periplasmatic
   Deoxycytidine [periplasm] + H+ [periplasm] ⇌ Deoxycytidine [cytosol] + H+ [cytosol]

400. Di-N-Desethylamiodarone Glucuronide Conjugate (DDEA_Glc)  diffusion extracellular to periplasm
   Di-N-Desethylamiodarone Glucuronide Conjugate (DDEA_Glc) [extracellular space] ⇌ Di-N-Desethylamiodarone Glucuronide Conjugate (DDEA_Glc) [periplasm]

401. Glucuronate transport in via proton symport Di-N-Desethylamiodarone Glucuronide Conjugate (DDEA_Glc), periplasmatic
   Di-N-Desethylamiodarone Glucuronide Conjugate (DDEA_Glc) [periplasm] + H+ [periplasm] → Di-N-Desethylamiodarone Glucuronide Conjugate (DDEA_Glc) [cytosol] + H+ [cytosol]

402. beta-glucuronidase reaction product export Di-N-Desethylamiodarone (DDEA), periplasmatic
   Di-N-Desethylamiodarone (DDEA) [cytosol] → Di-N-Desethylamiodarone (DDEA) [periplasm]

403. Di-N-Desethylamiodarone (DDEA)  diffusion extracellular to periplasm
   Di-N-Desethylamiodarone (DDEA) [extracellular space] ⇌ Di-N-Desethylamiodarone (DDEA) [periplasm]

404. Desmethylastemozole Glucuronide diffusion extracellular to periplasm
   Desmethylastemozole Glucuronide [extracellular space] ⇌ Desmethylastemozole Glucuronide [periplasm]

405. Glucuronate transport in via proton symport Desmethylastemozole Glucuronide, periplasmatic
   Desmethylastemozole Glucuronide [periplasm] + H+ [periplasm] → Desmethylastemozole Glucuronide [cytosol] + H+ [cytosol]

406. beta-glucuronidase reaction product export Desmethylastemizole, periplasmatic
   Desmethylastemizole [cytosol] → Desmethylastemizole [periplasm]

407. Desmethylastemizole diffusion extracellular to periplasm
   Desmethylastemizole [extracellular space] ⇌ Desmethylastemizole [periplasm]

408. Gemcitabine diffusion extracellular to periplasm
   Gemcitabine [extracellular space] ⇌ Gemcitabine [periplasm]

409. Cytidine Deaminase (Gemcitabine), periplasmatic
   Gemcitabine + H2O + H+ → 2,2-Difluorodeoxyuridine + Ammonium  (periplasm)

410. 2,2-Difluorodeoxyuridine diffusion extracellular to periplasm
   2,2-Difluorodeoxyuridine [extracellular space] ⇌ 2,2-Difluorodeoxyuridine [periplasm]

411. Deoxyguanosine diffusion extracellular to periplasm
   Deoxyguanosine [extracellular space] ⇌ Deoxyguanosine [periplasm]

412. deoxyguanosine transport in via proton symport, periplasmatic
   Deoxyguanosine [periplasm] + H+ [periplasm] → Deoxyguanosine [cytosol] + H+ [cytosol]

413. 5,6-Dihydro-5-fluorouracil diffusion extracellular to periplasm
   5,6-Dihydro-5-fluorouracil [extracellular space] ⇌ 5,6-Dihydro-5-fluorouracil [periplasm]

414. 5,6-Dihydro 5-Fluoro Uracil Transport via Faciliated Diffusion, periplasmatic
   5,6-Dihydro-5-fluorouracil [periplasm] ⇌ 5,6-Dihydro-5-fluorouracil [cytosol]

415. 2,3-dihydroxicinnamic acid diffusion extracellular to periplasm
   2,3-dihydroxicinnamic acid [extracellular space] ⇌ 2,3-dihydroxicinnamic acid [periplasm]

416. 2,3-dihydroxicinnamic acid transport in via proton symport reversible, periplasmatic
   2,3-dihydroxicinnamic acid [periplasm] + H+ [periplasm] ⇌ 2,3-dihydroxicinnamic acid [cytosol] + H+ [cytosol]

417. 3-(2,3-Dihydroxyphenyl)propanoate diffusion extracellular to periplasm
   3-(2,3-Dihydroxyphenyl)propanoate [extracellular space] ⇌ 3-(2,3-Dihydroxyphenyl)propanoate [periplasm]

418. 3-(2,3-Dihydroxyphenyl)propanoate transport in via proton symport reversible, periplasmatic
   3-(2,3-Dihydroxyphenyl)propanoate [periplasm] + H+ [periplasm] ⇌ 3-(2,3-Dihydroxyphenyl)propanoate [cytosol] + H+ [cytosol]

419. Digoxin 16-Glucuronide diffusion extracellular to periplasm
   Digoxin 16-Glucuronide [extracellular space] ⇌ Digoxin 16-Glucuronide [periplasm]

420. Glucuronate transport in via proton symport Digoxin 16-Glucuronide, periplasmatic
   Digoxin 16-Glucuronide [periplasm] + H+ [periplasm] → Digoxin 16-Glucuronide [cytosol] + H+ [cytosol]

421. beta-glucuronidase reaction product export Digoxin, periplasmatic
   Digoxin [cytosol] → Digoxin [periplasm]

422. Digoxin diffusion extracellular to periplasm
   Digoxin [extracellular space] ⇌ Digoxin [periplasm]

423. Deoxyinosine diffusion extracellular to periplasm
   Deoxyinosine [extracellular space] ⇌ Deoxyinosine [periplasm]

424. deoxyinosine transport in via proton symport, periplasmatic
   Deoxyinosine [periplasm] + H+ [periplasm] → Deoxyinosine [cytosol] + H+ [cytosol]

425. Deleobuvir Glucuronide diffusion extracellular to periplasm
   Deleobuvir Glucuronide [extracellular space] ⇌ Deleobuvir Glucuronide [periplasm]

426. Glucuronate transport in via proton symport Deleobuvir Glucuronide, periplasmatic
   Deleobuvir Glucuronide [periplasm] + H+ [periplasm] → Deleobuvir Glucuronide [cytosol] + H+ [cytosol]

427. beta-glucuronidase reaction product export Deleobuvir, periplasmatic
   Deleobuvir [cytosol] → Deleobuvir [periplasm]

428. Deleobuvir diffusion extracellular to periplasm
   Deleobuvir [extracellular space] ⇌ Deleobuvir [periplasm]

429. Dimethylamine diffusion extracellular to periplasm
   Dimethylamine [extracellular space] ⇌ Dimethylamine [periplasm]

430. Dimethylamine transport via proton symport, reversible, periplasmatic
   Dimethylamine [periplasm] + H+ [periplasm] ⇌ Dimethylamine [cytosol] + H+ [cytosol]

431. Dimethyl sulfoxide diffusion extracellular to periplasm
   Dimethyl sulfoxide [extracellular space] ⇌ Dimethyl sulfoxide [periplasm]

432. Dimethyl sulfide diffusion extracellular to periplasm
   Dimethyl sulfide [extracellular space] ⇌ Dimethyl sulfide [periplasm]

433. beta-glucuronidase reaction product export 5-O-Desmethyl Donepezil, periplasmatic
   5-O-Desmethyl Donepezil [cytosol] → 5-O-Desmethyl Donepezil [periplasm]

434. 5-O-Desmethyl Donepezil diffusion extracellular to periplasm
   5-O-Desmethyl Donepezil [extracellular space] ⇌ 5-O-Desmethyl Donepezil [periplasm]

435. beta-glucuronidase reaction product export 6-O-Desmethyldonepezil, periplasmatic
   6-O-Desmethyldonepezil [cytosol] → 6-O-Desmethyldonepezil [periplasm]

436. 6-O-Desmethyldonepezil diffusion extracellular to periplasm
   6-O-Desmethyldonepezil [extracellular space] ⇌ 6-O-Desmethyldonepezil [periplasm]

437. Donepezil Metabolite M11 diffusion extracellular to periplasm
   Donepezil Metabolite M11 [extracellular space] ⇌ Donepezil Metabolite M11 [periplasm]

438. Glucuronate transport in via proton symport Donepezil Metabolite M11, periplasmatic
   Donepezil Metabolite M11 [periplasm] + H+ [periplasm] → Donepezil Metabolite M11 [cytosol] + H+ [cytosol]

439. Donepezil Metabolite M12 diffusion extracellular to periplasm
   Donepezil Metabolite M12 [extracellular space] ⇌ Donepezil Metabolite M12 [periplasm]

440. Glucuronate transport in via proton symport Donepezil Metabolite M12, periplasmatic
   Donepezil Metabolite M12 [periplasm] + H+ [periplasm] → Donepezil Metabolite M12 [cytosol] + H+ [cytosol]

441. Donepezil Metabolite M13 diffusion extracellular to periplasm
   Donepezil Metabolite M13 [extracellular space] ⇌ Donepezil Metabolite M13 [periplasm]

442. Glucuronate transport in via proton symport Donepezil Metabolite M13, periplasmatic
   Donepezil Metabolite M13 [periplasm] + H+ [periplasm] → Donepezil Metabolite M13 [cytosol] + H+ [cytosol]

443. Donepezil Metabolite M14 diffusion extracellular to periplasm
   Donepezil Metabolite M14 [extracellular space] ⇌ Donepezil Metabolite M14 [periplasm]

444. Glucuronate transport in via proton symport Donepezil Metabolite M14, periplasmatic
   Donepezil Metabolite M14 [periplasm] + H+ [periplasm] → Donepezil Metabolite M14 [cytosol] + H+ [cytosol]

445. beta-glucuronidase reaction product export Donepezil Metabolite M9, periplasmatic
   Donepezil Metabolite M9 [cytosol] → Donepezil Metabolite M9 [periplasm]

446. Donepezil Metabolite M9 diffusion extracellular to periplasm
   Donepezil Metabolite M9 [extracellular space] ⇌ Donepezil Metabolite M9 [periplasm]

447. Etravarine Dihydroxylated Glucuronide diffusion extracellular to periplasm
   Etravarine Dihydroxylated Glucuronide [extracellular space] ⇌ Etravarine Dihydroxylated Glucuronide [periplasm]

448. Glucuronate transport in via proton symport Etravarine Dihydroxylated Glucuronide, periplasmatic
   Etravarine Dihydroxylated Glucuronide [periplasm] + H+ [periplasm] → Etravarine Dihydroxylated Glucuronide [cytosol] + H+ [cytosol]

449. beta-glucuronidase reaction product export Etravarine Dihydroxylated (M4  M5  M6), periplasmatic
   Etravarine Dihydroxylated (M4, M5, M6) [cytosol] → Etravarine Dihydroxylated (M4, M5, M6) [periplasm]

450. Etravarine Dihydroxylated (M4, M5, M6) diffusion extracellular to periplasm
   Etravarine Dihydroxylated (M4, M5, M6) [extracellular space] ⇌ Etravarine Dihydroxylated (M4, M5, M6) [periplasm]

Subsystem: Transport, periplasmatic